v4.1.2 (Halion1/dFBA-Y.lipo): Biotin metabolism
Organism: Yarrowia lipolytica
11 reactions and 12 genes.

1. acetyl-CoA carboxylase, reaction (y000109), EC 6.3.4.14
   acetyl-CoA + ATP + bicarbonate → ADP + H+ + malonyl-CoA + phosphate  (cytoplasm)
   Genes: YALI0E30591g and YALI0C11407g
   Note: Reaction included due to orthology and bidirectional BLAST with S. cerevisiae gene, added by getModelFromHomology

2. adenosylmethionine-8-amino-7-oxononanoate transaminase (y000146), EC 2.6.1.62
   S-adenosyl-L-methionine + 8-amino-7-oxononanoate ⇌ 7,8-diaminononanoate + S-adenosyl-4-methylthio-2-oxobutanoate  (cytoplasm)
   Genes: YALI0A08734g or YALI0C05709g
   Note: Reaction curated in iYali4.0

3. dethiobiotin synthase (y000335), EC 6.3.3.3
   ATP + carbon dioxide + 7,8-diaminononanoate ⇌ ADP + dethiobiotin + 3 H+ + phosphate  (cytoplasm)
   Genes: YALIUNK1
   Note: Reaction curated in iYali4.0

4. biotin synthase (y000229), EC 2.8.1.6
   dethiobiotin + polysulphur ⇌ biotin + 2 H+  (cytoplasm)
   Genes: YALI0D15400g
   Note: Reaction included due to orthology and bidirectional BLAST with S. cerevisiae gene, added by getModelFromHomology

5. biotin-[acetyl-CoA-carboxylase] ligase (y000230), EC 6.3.4.-, 6.3.4.10, 6.3.4.11, 6.3.4.15, 6.3.4.9
   ATP + biotin + H+ → biotinyl-5'-AMP + diphosphate  (cytoplasm)
   Genes: YALI0E30591g
   Evidence: PMID 9688262
   Note: Reaction included due to orthology and bidirectional BLAST with S. cerevisiae gene, added by getModelFromHomology

6. B-ketoacyl-ACP synthase (acetoacetyl-ACP) (y002142), EC 2.3.1.41
   acetyl-ACP + carboxyacetyl-ACP + H+ → carbon dioxide + ACP1 + acetoacetyl-ACP  (mitochondrion)
   Genes: (YALI0F30679g and YALI0D14850g) or (YALI0F30679g and YALI0D24629g)
   Evidence: PMID 8412701
   Note: Reaction included due to orthology and bidirectional BLAST with S. cerevisiae gene, added by getModelFromHomology, manual curated grRules

7. 3-oxoacyl-ACP reductase (3-hydroxybutanoyl-ACP) (y002145), EC 1.1.1.100
   H+ + NADPH + acetoacetyl-ACP → NADP(+) + 3-hydroxybutanoyl-ACP  (mitochondrion)
   Genes: YALI0C19965g or YALI0D05929g or YALI0F29975g
   Evidence: PMID 9388293
   Note: Reaction included due to orthology with S. cerevisiae gene, added by getModelFromHomology

8. B-ketoacyl-ACP synthase (3-oxo-hexanoyl-ACP) (y002143), EC 2.3.1.41
   carboxyacetyl-ACP + H+ + butanoyl-ACP → carbon dioxide + ACP1 + 3-oxo-hexanoyl-ACP  (mitochondrion)
   Genes: (YALI0F30679g and YALI0D14850g) or (YALI0F30679g and YALI0D24629g)
   Evidence: PMID 8412701
   Note: Reaction included due to orthology and bidirectional BLAST with S. cerevisiae gene, added by getModelFromHomology, manual curated grRules

9. 3-oxoacyl-ACP reductase (3-hydroxyhexanoyl-ACP) (y002146), EC 1.1.1.100
   H+ + NADPH + 3-oxo-hexanoyl-ACP → NADP(+) + 3-hydroxyhexanoyl-ACP  (mitochondrion)
   Genes: YALI0C19965g or YALI0D05929g or YALI0F29975g
   Evidence: PMID 9388293
   Note: Reaction included due to orthology with S. cerevisiae gene, added by getModelFromHomology

10. B-ketoacyl-ACP synthase (3-oxo-octanoyl-ACP) (y002144), EC 2.3.1.41
   carboxyacetyl-ACP + H+ + hexanoyl-ACP → carbon dioxide + ACP1 + 3-oxo-octanoyl-ACP  (mitochondrion)
   Genes: (YALI0F30679g and YALI0D14850g) or (YALI0F30679g and YALI0D24629g)
   Evidence: PMID 8412701
   Note: Reaction included due to orthology and bidirectional BLAST with S. cerevisiae gene, added by getModelFromHomology, manual curated grRules

11. 3-oxoacyl-ACP reductase (3-hydroxyoctanoyl-ACP) (y002147), EC 1.1.1.100
   H+ + NADPH + 3-oxo-octanoyl-ACP → NADP(+) + 3-hydroxyoctanoyl-ACP  (mitochondrion)
   Genes: YALI0C19965g or YALI0D05929g or YALI0F29975g
   Evidence: PMID 9388293
   Note: Reaction included due to orthology with S. cerevisiae gene, added by getModelFromHomology